One subsystem of KBase model GCF_000186245.1, a genome-scale metabolic model of Nitratifractor salsuginis DSM 16511: 43 reactions and 24 genes.
The model file names no subsystems; reactions are grouped by the subsystem or pathway that their identifiers have in BiGG, VMH, KEGG or MetaCyc, so a group may be only a fragment of its pathway.

reaction | equation | compartment | EC | gene rule | PMID
Transport of dicarboxylates, extracellular | H+ [extracellular space] + Fumarate [extracellular space] <-> H+ [cytosol] + Fumarate [cytosol] | several | 2.A.56.-.- | NITSA_RS08825 | -
Transport of succinate, extracellular | Succinate [extracellular space] + H+ [extracellular space] <-> Succinate [cytosol] + H+ [cytosol] | several | 2.A.56.-.- | NITSA_RS08825 | -
Lead (Pb+2) ABC transporter | H2O [cytosol] + ATP [cytosol] + Pb [cytosol] -> ADP [cytosol] + Phosphate [cytosol] + H+ [cytosol] + Pb [extracellular space] | several | - | NITSA_RS04880 and NITSA_RS04890 | -
oligopeptide-transporting ATPase | H2O [cytosol] + ATP [cytosol] + L-alanylglycine [extracellular space] -> ADP [cytosol] + Phosphate [cytosol] + H+ [cytosol] + L-alanylglycine [cytosol] | several | 3.6.3.23, 3.A.1.5.- | NITSA_RS08875 | -
Dipeptide transport via ABC system (ala-thr) | H2O [cytosol] + ATP [cytosol] + ala-L-Thr-L [extracellular space] -> ADP [cytosol] + Phosphate [cytosol] + H+ [cytosol] + ala-L-Thr-L [cytosol] | several | 3.A.1.5.- | NITSA_RS08875 | -
phosphate ABC transporter permease protein | PPi [cytosol] + H+ [cytosol] -> PPi [extracellular space] + H+ [extracellular space] | several | - | NITSA_RS10410 | -
Dipeptide transport via ABC system (ala-glu) | H2O [cytosol] + ATP [cytosol] + ala-L-glu-L [extracellular space] -> ADP [cytosol] + Phosphate [cytosol] + H+ [cytosol] + ala-L-glu-L [cytosol] | several | 3.A.1.5.- | NITSA_RS08875 | -
Branched chain amino acid:H+ symporter (Leucine) | H+ [extracellular space] + L-Leucine [extracellular space] <-> H+ [cytosol] + L-Leucine [cytosol] | several | - | NITSA_RS03450 | -
chromate transport out via proton antiport | H+ [extracellular space] + chromate [cytosol] <-> H+ [cytosol] + chromate [extracellular space] | several | 2.A.51.-.- | NITSA_RS02820 | -
oligopeptide-transporting ATPase | H2O [cytosol] + ATP [cytosol] + Cys-Gly [extracellular space] -> ADP [cytosol] + Phosphate [cytosol] + H+ [cytosol] + Cys-Gly [cytosol] | several | 3.6.3.23, 3.A.1.5.- | NITSA_RS08875 | -
Ammonia transport via diffusion | NH3 [extracellular space] <-> NH3 [cytosol] | several | - | NITSA_RS05200 | -
oligopeptide-transporting ATPase | H2O [cytosol] + ATP [cytosol] + Gly-Met [extracellular space] -> ADP [cytosol] + Phosphate [cytosol] + H+ [cytosol] + Gly-Met [cytosol] | several | 3.6.3.23, 3.A.1.5.- | NITSA_RS08875 | -
cytochrome oxidase bo3 (ubiquinol-8: 2.5 protons) | 0.5 O2 [cytosol] + 2.5 H+ [cytosol] + Ubiquinol-8 [cytosol] -> H2O [cytosol] + 2.5 H+ [extracellular space] + Ubiquinone-8 [cytosol] | several | - | (NITSA_RS03055 and NITSA_RS03050) or NITSA_RS05450 or (NITSA_RS09390 and NITSA_RS09395) | -
oligopeptide-transporting ATPase | H2O [cytosol] + ATP [cytosol] + ala-L-asp-L [extracellular space] -> ADP [cytosol] + Phosphate [cytosol] + H+ [cytosol] + ala-L-asp-L [cytosol] | several | 3.6.3.23, 3.A.1.5.- | NITSA_RS08875 | -
Branched chain amino acid:H+ symporter (Isoleucine) | H+ [extracellular space] + L-Isoleucine [extracellular space] <-> H+ [cytosol] + L-Isoleucine [cytosol] | several | - | NITSA_RS03450 | -
Gly-Phe ABC transporters | H2O [cytosol] + ATP [cytosol] + Gly-Phe [extracellular space] -> ADP [cytosol] + Phosphate [cytosol] + H+ [cytosol] + Gly-Phe [cytosol] | several | 3.A.1.5.- | NITSA_RS08875 | -
Gly-Cys ABC transporters | H2O [cytosol] + ATP [cytosol] + Gly-Cys [extracellular space] -> ADP [cytosol] + Phosphate [cytosol] + H+ [cytosol] + Gly-Cys [cytosol] | several | 3.A.1.5.- | NITSA_RS08875 | -
oligopeptide-transporting ATPase | H2O [cytosol] + ATP [cytosol] + Gly-Gln [extracellular space] -> ADP [cytosol] + Phosphate [cytosol] + H+ [cytosol] + Gly-Gln [cytosol] | several | 3.6.3.23, 3.A.1.5.- | NITSA_RS08875 | -
Inorganic phosphate transporter | Phosphate [extracellular space] + H+ [extracellular space] <-> Phosphate [cytosol] + H+ [cytosol] | several | 2.A.20.-.- | NITSA_RS10410 | -
ZN2t4 | Zn2+ [cytosol] + H+ [extracellular space] + K+ [extracellular space] <-> Zn2+ [extracellular space] + H+ [cytosol] + K+ [cytosol] | several | - | NITSA_RS02815 | -
Gly-Try ABC transporters | H2O [cytosol] + ATP [cytosol] + Gly-Tyr [extracellular space] -> ADP [cytosol] + Phosphate [cytosol] + H+ [cytosol] + Gly-Tyr [cytosol] | several | 3.A.1.5.- | NITSA_RS08875 | -
Proton sodium antiport | H+ [cytosol] + Na+ [extracellular space] <-> H+ [extracellular space] + Na+ [cytosol] | several | - | NITSA_RS01200 or (NITSA_RS04410 and NITSA_RS05010 and NITSA_RS03475) or (NITSA_RS04410 and NITSA_RS05010 and NITSA_RS03475) | -
cobalt transport in/out via permease (no H+) | Co2+ [cytosol] <-> Co2+ [extracellular space] | several | - | NITSA_RS06270 and NITSA_RS10375 | -
chlorideion transport out via diffusion | Cl- [cytosol] <-> Cl- [extracellular space] | several | - | NITSA_RS04975 and NITSA_RS08240 | -
oligopeptide-transporting ATPase | H2O [cytosol] + ATP [cytosol] + Ala-Leu [extracellular space] -> ADP [cytosol] + Phosphate [cytosol] + H+ [cytosol] + Ala-Leu [cytosol] | several | 3.6.3.23, 3.A.1.5.- | NITSA_RS08875 | -
cadminum transport out via antiport | H+ [extracellular space] + K+ [extracellular space] + Cd2+ [cytosol] <-> H+ [cytosol] + K+ [cytosol] + Cd2+ [extracellular space] | several | - | NITSA_RS02815 | -
oligopeptide-transporting ATPase | H2O [cytosol] + ATP [cytosol] + gly-asp-L [extracellular space] -> ADP [cytosol] + Phosphate [cytosol] + H+ [cytosol] + gly-asp-L [cytosol] | several | 3.6.3.23 | NITSA_RS08875 | -
Hypoxanthine ion-coupled transport | H+ [extracellular space] + HYXN [extracellular space] <-> H+ [cytosol] + HYXN [cytosol] | several | - | NITSA_RS08620 | -
Dipeptide transport via ABC system (gly-pro-L) | H2O [cytosol] + ATP [cytosol] + gly-pro-L [extracellular space] -> ADP [cytosol] + Phosphate [cytosol] + H+ [cytosol] + gly-pro-L [cytosol] | several | 3.A.1.5.- | NITSA_RS08875 | -
sulfate transport in via proton symport | Sulfate [extracellular space] + H+ [extracellular space] <-> Sulfate [cytosol] + H+ [cytosol] | several | 2.A.53.-.- | NITSA_RS06425 | -
Gly-Leu ABC transporters | H2O [cytosol] + ATP [cytosol] + Gly-Leu [extracellular space] -> ADP [cytosol] + Phosphate [cytosol] + H+ [cytosol] + Gly-Leu [cytosol] | several | 3.A.1.5.- | NITSA_RS08875 | -
O2 transport via diffusion | O2 [extracellular space] <-> O2 [cytosol] | several | - | - | -
Dipeptide transport via ABC system (gly-glu) | H2O [cytosol] + ATP [cytosol] + gly-glu-L [extracellular space] -> ADP [cytosol] + Phosphate [cytosol] + H+ [cytosol] + gly-glu-L [cytosol] | several | - | NITSA_RS08875 | -
L-valine transport in via proton symport | H+ [extracellular space] + L-Valine [extracellular space] <-> H+ [cytosol] + L-Valine [cytosol] | several | - | NITSA_RS03450 | -
oligopeptide-transporting ATPase | H2O [cytosol] + ATP [cytosol] + Ala-Gln [extracellular space] -> ADP [cytosol] + Phosphate [cytosol] + H+ [cytosol] + Ala-Gln [cytosol] | several | 3.6.3.23, 3.A.1.5.- | NITSA_RS08875 | -
Dipeptide transport via ABC system (met-ala) | H2O [cytosol] + ATP [cytosol] + met-L-ala-L [extracellular space] -> ADP [cytosol] + Phosphate [cytosol] + H+ [cytosol] + met-L-ala-L [cytosol] | several | 3.A.1.5.- | NITSA_RS08875 | -
Dipeptide transport via ABC system (gly-asn) | H2O [cytosol] + ATP [cytosol] + gly-asn-L [extracellular space] -> ADP [cytosol] + Phosphate [cytosol] + H+ [cytosol] + gly-asn-L [cytosol] | several | 3.A.1.5.- | NITSA_RS08875 | -
oligopeptide-transporting ATPase | H2O [cytosol] + ATP [cytosol] + Ala-His [extracellular space] -> ADP [cytosol] + Phosphate [cytosol] + H+ [cytosol] + Ala-His [cytosol] | several | 3.6.3.23, 3.A.1.5.- | NITSA_RS08875 | -
CO2 transporter via diffusion | CO2 [extracellular space] <-> CO2 [cytosol] | several | - | - | -
Copper transport via ABC system | H2O [cytosol] + ATP [cytosol] + Cu2+ [extracellular space] -> ADP [cytosol] + Phosphate [cytosol] + Cu2+ [cytosol] + H+ [cytosol] | several | - | NITSA_RS04890 and NITSA_RS04880 | -
Copper-transporting ATPase | H2O [cytosol] + ATP [cytosol] + Cu2+ [cytosol] -> ADP [cytosol] + Phosphate [cytosol] + Cu2+ [extracellular space] + H+ [cytosol] | several | 3.6.3.-, 3.6.3.4, 3.A.3.-.- | NITSA_RS04890 and NITSA_RS04880 | -
Mg2+-importing ATPase | H2O [cytosol] + ATP [cytosol] + Mg [extracellular space] -> ADP [cytosol] + Phosphate [cytosol] + H+ [cytosol] + Mg [cytosol] | several | 3.6.3.2, 7.2.2.m | - | -
magnesium transport in/out via permease (no H+) | Mg [cytosol] <-> Mg [extracellular space] | several | 1.A.35.-.- | NITSA_RS10375 and NITSA_RS06270 | -

Subsystem: Transport